Riboflavin metabolism in Lactiplantibacillus plantarum
Subsystem of Lactobacillus plantarum strain Nizo2889 (Tjmoutinho/Lactobacillus), a genome-scale metabolic model of Lactiplantibacillus plantarum. It holds 8 reactions and 6 genes.
The model file names no subsystems; reactions are grouped by the subsystem or pathway that their identifiers have in BiGG, VMH, KEGG or MetaCyc, so a group may be only a fragment of its pathway.

1. D-ribulose 5-phosphate formate-lyase (L-3,4-dihydroxybutan-2-one 4-phosphate-forming), EC 4.1.99.12
   D-Ribulose5-phosphate => Formate + H+ + 3-4-dihydroxy-2-butanone4-phosphate  (cytosol)
   Genes: 1590_._221_._peg_._2616 and 1590_._221_._peg_._2616

2. 5-amino-6-(D-ribitylamino)uracil butanedionetransferase, EC 2.5.1.78
   4--1-D-Ribitylamino-5-aminouracil + 3-4-dihydroxy-2-butanone4-phosphate <=> 2 H2O + Phosphate + H+ + 6-7-Dimethyl-8--1-D-ribityllumazine  (cytosol)
   Genes: 1590_._221_._peg_._2615

3. 6,7-Dimethyl-8-(1-D-ribityl)lumazine:6,7-dimethyl-8-(1-D-ribityl)lumazine 2,3-butanediyltransferase, EC 2.5.1.9
   H+ + 2 6-7-Dimethyl-8--1-D-ribityllumazine => Riboflavin + 4--1-D-Ribitylamino-5-aminouracil  (cytosol)
   Genes: 1590_._221_._peg_._2617

4. ATP:riboflavin 5'-phosphotransferase, EC 2.7.1.26
   ATP + Riboflavin <=> ADP + FMN + H+  (cytosol)
   Genes: (1590_._221_._peg_._1083 or 1590_._221_._peg_._1828) and (1590_._221_._peg_._1083 or 1590_._221_._peg_._1828)

5. ATP:FMN adenylyltransferase, EC 2.7.7.2
   ATP + FMN => PPi + FAD  (cytosol)
   Genes: (1590_._221_._peg_._1083 or 1590_._221_._peg_._1828) and (1590_._221_._peg_._1083 or 1590_._221_._peg_._1828)

6. GTP 7,8-8,9-dihydrolase (diphosphate-forming), EC 3.5.4.25
   3 H2O + GTP => PPi + Formate + 3 H+ + 2,5-Diamino-6-(5'-phosphoribosylamino)-4-pyrimidineone  (cytosol)
   Genes: 1590_._221_._peg_._2616

7. 2,5-Diamino-6-hydroxy-4-(5-phosphoribosylamino)-pyrimidine 2-aminohydrolase, EC 3.5.4.26
   H2O + H+ + 2,5-Diamino-6-(5'-phosphoribosylamino)-4-pyrimidineone => NH3 + 5-Amino-6--5-phosphoribosylaminouracil  (cytosol)
   Genes: 1590_._221_._peg_._2618 and 1590_._221_._peg_._2618

8. 5-amino-6-(5-phosphoribitylamino)uracil:NADP+ 1'-oxidoreductase, EC 1.1.1.193
   NADP + 5-Amino-6--5-phosphoribitylaminouracil <=> NADPH + H+ + 5-Amino-6--5-phosphoribosylaminouracil  (cytosol)
   Genes: 1590_._221_._peg_._2618 or 1590_._221_._peg_._2618